Glycerophospholipid metabolism in Bacillus licheniformis ATCC 14580 (part 1 of 2)
Subsystem of AGORA2 Bacillus licheniformis ATCC 14580, a genome-scale metabolic model of Bacillus licheniformis ATCC 14580, version 2.01. It holds 169 reactions and 27 genes.

1. 14-methyl-hexa-decanoyl-ACP[acyl-carrier-protein] transferase, EC 2.3.1.180
   14-methyl-hexa-decanoyl-ACP + Coenzyme A <-> acyl carrier protein + fa12coa,Anteiso-C17:0 CoA Anteisoheptadecanoyl-CoA  (cytosol)
   Genes: g.649.peg.170

2. 2-methylbutanoyl-CoA[acyl-carrier-protein] transferase, EC 2.3.1.180
   2-methylbutanoyl-CoA(4-) + acyl carrier protein <-> 2-methylbutanoyl-ACP,2-methylbutyryl-ACP + Coenzyme A  (cytosol)
   Genes: g.649.peg.170

3. 12-methyl-tetra-decanoyl-ACP[acyl-carrier-protein] transferase, EC 2.3.1.180
   12-methyl-tetra-decanoyl-ACP + Coenzyme A <-> acyl carrier protein + fa4coa,Anteiso-C15:0 CoA Anteisopentadecanoyl-CoA  (cytosol)
   Genes: g.649.peg.170

4. 2-methylpropionyl-CoA[acyl-carrier-protein] transferase, EC 2.3.1.180
   acyl carrier protein + isobutyryl-CoA(4-) <-> 2-methylpropionyl-ACP,isobutyryl-ACP + Coenzyme A  (cytosol)
   Genes: g.649.peg.170

5. 14-methyl-pentadecanoyl-ACP[acyl-carrier-protein] transferase, EC 2.3.1.180
   14-methyl-pentadecanoyl-ACP + Coenzyme A <-> acyl carrier protein + fa6coa,Iso-C16:0 CoA Isohexadecanoyl-CoA  (cytosol)
   Genes: g.649.peg.170

6. 15-methyl-hexa-decanoyl-ACP[acyl-carrier-protein] transferase, EC 2.3.1.180
   15-methyl-hexa-decanoyl-ACP + Coenzyme A <-> acyl carrier protein + fa11coa, Iso-C17:0 CoA Isoheptadecanoyl-CoA  (cytosol)
   Genes: g.649.peg.170

7. 13-methyl-tetra-decanoyl-ACP[acyl-carrier-protein] transferase, EC 2.3.1.180
   13-methyl-tetra-decanoyl-ACP + Coenzyme A <-> acyl carrier protein + fa3coa,Iso-C15:0 CoA Isopentadecanoyl-CoA  (cytosol)
   Genes: g.649.peg.170

8. 12-methyl-tridecanoyl-ACP[acyl-carrier-protein] transferase, EC 2.3.1.180
   12-methyl-tridecanoyl-ACP + Coenzyme A <-> acyl carrier protein + fa1coa,Iso-C14:0 CoA Isotetradecanoyl-CoA  (cytosol)
   Genes: g.649.peg.170

9. 3-methylbutanoyl-CoA[acyl-carrier-protein] transferase, EC 2.3.1.180
   acyl carrier protein + Isovaleryl-CoA <-> 3-methylbutanoyl-ACP,isovaleryl-ACP + Coenzyme A  (cytosol)
   Genes: g.649.peg.170

10. hexadecanoyl-ACP[acyl-carrier-protein] transferase, EC 2.3.1.180
   Coenzyme A + Palmitoyl-ACP (n-C16:0ACP) <-> acyl carrier protein + Palmitoyl-CoA (n-C16:0CoA)  (cytosol)
   Genes: g.649.peg.170

11. stearyl-ACP[acyl-carrier-protein] transferase, EC 2.3.1.180
   Coenzyme A + Octadecanoyl-ACP (n-C18:0ACP) <-> acyl carrier protein + Stearoyl-CoA (n-C18:0CoA)  (cytosol)
   Genes: g.649.peg.170

12. tetradecanoyl-ACP[acyl-carrier-protein] transferase, EC 2.3.1.180
   Coenzyme A + Myristoyl-ACP (n-C14:0ACP) <-> acyl carrier protein + Tetradecanoyl-CoA (n-C14:0CoA)  (cytosol)
   Genes: g.649.peg.170

13. myristoyl-1-acylglycerol-3-phosphate O-acyltransferase, EC 2.3.1.51
   1-tetradecanoyl-sn-glycerol 3-phosphate + Tetradecanoyl-CoA (n-C14:0CoA) -> Coenzyme A + 1,2-ditetradecanoyl-sn-glycerol 3-phosphate  (cytosol)
   Genes: g.649.peg.62

14. CDP-diacylglycerol synthetase (n-C14:0), EC 2.7.7.41
   CTP + proton + 1,2-ditetradecanoyl-sn-glycerol 3-phosphate -> CDP-1,2-ditetradecanoylglycerol + Diphosphate  (cytosol)
   Genes: g.649.peg.828

15. Phosphatidylglycerol synthase (n-C14:0), EC 2.7.8.5
   CDP-1,2-ditetradecanoylglycerol + Glycerol 3-phosphate -> CMP + proton + Phosphatidylglycerophosphate (ditetradecanoyl, n-C14:0)  (cytosol)
   Genes: g.649.peg.1745

16. Phosphatidylserine syntase (n-C14:0), EC 2.7.8.8
   CDP-1,2-ditetradecanoylglycerol + L-serine -> CMP + proton + phosphatidylserine (ditetradecanoyl, n-C14:0)  (cytosol)
   Genes: g.649.peg.2110

17. Phosphatidylserine decarboxylase (n-C14:0), EC 4.1.1.65
   proton + phosphatidylserine (ditetradecanoyl, n-C14:0) -> Carbon dioxide + phosphatidylethanolamine (ditetradecanoyl, n-C14:0)  (cytosol)
   Genes: g.649.peg.2290

18. stearoyl-1-acylglycerol-3-phosphate O-acyltransferase, EC 2.3.1.51
   1-octadecanoyl-sn-glycerol 3-phosphate + Stearoyl-CoA (n-C18:0CoA) -> Coenzyme A + 1,2-dioctadecanoyl-sn-glycerol 3-phosphate  (cytosol)
   Genes: g.649.peg.62

19. CDP-diacylglycerol synthetase (n-C18:0), EC 2.7.7.41
   CTP + proton + 1,2-dioctadecanoyl-sn-glycerol 3-phosphate -> CDP-1,2-dioctadecanoylglycerol + Diphosphate  (cytosol)
   Genes: g.649.peg.828

20. Phosphatidylglycerol synthase (n-C18:0), EC 2.7.8.5
   CDP-1,2-dioctadecanoylglycerol + Glycerol 3-phosphate -> CMP + proton + Phosphatidylglycerophosphate (dioctadecanoyl, n-C18:0)  (cytosol)
   Genes: g.649.peg.1745

21. phosphatidylglycerol phosphate phosphatase (n-C18:0), EC 3.1.3.27
   Water + Phosphatidylglycerophosphate (dioctadecanoyl, n-C18:0) -> Phosphatidylglycerol (dioctadecanoyl, n-C18:0) + hydrogenphosphate  (cytosol)

22. stearoyl-cardiolipin synthase, EC 2.7.8.-
   2 Phosphatidylglycerol (dioctadecanoyl, n-C18:0) <-> cardiolipin (tetraoctadecanoyl, n-C18:0) + Glycerol  (cytosol)
   Genes: g.649.peg.3707 or g.649.peg.3273

23. myristoyl-cardiolipin synthase, EC 2.7.8.-
   2 Phosphatidylglycerol (ditetradecanoyl, n-C14:0) <-> cardiolipin (tetratetradecanoyl, n-C14:0) + Glycerol  (cytosol)
   Genes: g.649.peg.3707 or g.649.peg.3273

24. palmitoyl-cardiolipin synthase, EC 2.7.8.-
   2 Phosphatidylglycerol (dihexadecanoyl, n-C16:0) <-> cardiolipin (tetrahexadecanoyl, n-C16:0) + Glycerol  (cytosol)
   Genes: g.649.peg.3273 or g.649.peg.3707

25. anteisopentadecanoyl-cardiolipin synthase, EC 2.7.8.-
   2 Phosphatidylglycerol (12-methyl-tetradecanoyl, anteiso-C15) <-> cardiolipin (12-methyl-tetradecanoyl, anteiso-C15) + Glycerol  (cytosol)
   Genes: g.649.peg.3707 or g.649.peg.3273

26. anteisoheptadecanoyl-cardiolipin synthase, EC 2.7.8.-
   2 Phosphatidylglycerol (14-methyl-hexadecanoyl, anteiso-C17) <-> cardiolipin (14-methyl-hexadecanoyl, anteiso-C17) + Glycerol  (cytosol)
   Genes: g.649.peg.3273 or g.649.peg.3707

27. isotetradecanoyl-cardiolipin synthase, EC 2.7.8.-
   2 Phosphatidylglycerol (12-methyltridecanoyl, iso-C14) <-> cardiolipin (12-methyl-tridecanoyl, iso-C14) + Glycerol  (cytosol)
   Genes: g.649.peg.3273 or g.649.peg.3707

28. isopentadecanoyl-cardiolipin synthase, EC 2.7.8.-
   2 Phosphatidylglycerol (13-methyltetradecanoyl, iso-C15) <-> cardiolipin (13-methyl-tetradecanoyl, iso-C15) + Glycerol  (cytosol)
   Genes: g.649.peg.3707 or g.649.peg.3273

29. isohexadecanoyl-cardiolipin synthase, EC 2.7.8.-
   2 Phosphatidylglycerol (14-methylpentadecanoyl, iso-C16) <-> cardiolipin (14-methyl-pentadecanoyl, iso-C16) + Glycerol  (cytosol)
   Genes: g.649.peg.3707 or g.649.peg.3273

30. isoheptadecanoyl-cardiolipin synthase, EC 2.7.8.-
   2 Phosphatidylglycerol (15-methyl-hexadecanoyl, iso-C17) <-> cardiolipin (15-methyl-hexadecanoyl, iso-C17) + Glycerol  (cytosol)
   Genes: g.649.peg.3707 or g.649.peg.3273

31. Glycerol dehydrogenase, EC 1.1.1.6
   Glycerol + Nicotinamide adenine dinucleotide -> glycerone + proton + Nicotinamide adenine dinucleotide - reduced  (cytosol)
   Genes: (g.649.peg.1355 or g.649.peg.4052) or (g.649.peg.4052 or g.649.peg.1355)

32. Glycerol Kinase, EC 2.7.1.30
   ATP + Glycerol -> ADP + Glycerol 3-phosphate + proton  (cytosol)
   Genes: g.649.peg.4427

33. glycerol-3-phosphate acyltransferase (C12:0), EC 2.3.1.15
   Dodecanoyl-ACP (n-C12:0ACP) + Glycerol 3-phosphate -> 1-acyl-sn-glycerol 3-phosphate(2-) + acyl carrier protein  (cytosol)
   Genes: g.649.peg.4 and g.649.peg.1999

34. 1-tetradecanoyl-sn-glycerol 3-phosphate O-acyltransferase (n-C12:0), EC 2.3.1.51
   1-acyl-sn-glycerol 3-phosphate(2-) + Dodecanoyl-ACP (n-C12:0ACP) -> acyl carrier protein + 1,2-didodecanoyl-sn-glycerol 3-phosphate  (cytosol)
   Genes: g.649.peg.62

35. CDP-diacylglycerol synthetase (n-C12:0), EC 2.7.7.41
   CTP + proton + 1,2-didodecanoyl-sn-glycerol 3-phosphate -> CDP-1,2-didodecanoylglycerol + Diphosphate  (cytosol)
   Genes: g.649.peg.828

36. Phosphatidylglycerol synthase (n-C12:0), EC 2.7.8.5
   CDP-1,2-didodecanoylglycerol + Glycerol 3-phosphate -> CMP + proton + Phosphatidylglycerophosphate (didodecanoyl, n-C12:0)  (cytosol)
   Genes: g.649.peg.1745

37. Phosphatidylserine syntase (n-C12:0), EC 2.7.8.8
   CDP-1,2-didodecanoylglycerol + L-serine -> CMP + proton + phosphatidylserine (didodecanoyl, n-C12:0)  (cytosol)
   Genes: g.649.peg.2110

38. Phosphatidylserine decarboxylase (n-C12:0), EC 4.1.1.65
   proton + phosphatidylserine (didodecanoyl, n-C12:0) -> Carbon dioxide + phosphatidylethanolamine (didodecanoyl, n-C12:0)  (cytosol)
   Genes: g.649.peg.2290

39. Lysophospholipase L1 (2-acylglycerophosphotidate, n-C12:0), EC 3.1.1.5
   1-acyl-sn-glycerol 3-phosphate(2-) + Water -> laurate + Glycerol 3-phosphate + proton  (cytosol)
   Genes: g.649.peg.2466

40. glycerol-3-phosphate acyltransferase (C14:0), EC 2.3.1.15
   Glycerol 3-phosphate + Myristoyl-ACP (n-C14:0ACP) -> 1-tetradecanoyl-sn-glycerol 3-phosphate + acyl carrier protein  (cytosol)
   Genes: g.649.peg.4 and g.649.peg.1999

41. 1-tetradecanoyl-sn-glycerol 3-phosphate O-acyltransferase (n-C14:0), EC 2.3.1.51
   1-tetradecanoyl-sn-glycerol 3-phosphate + Myristoyl-ACP (n-C14:0ACP) -> acyl carrier protein + 1,2-ditetradecanoyl-sn-glycerol 3-phosphate  (cytosol)
   Genes: g.649.peg.62

42. Lysophospholipase L1 (2-acylglycerophosphotidate, n-C14:0), EC 3.1.1.5
   1-tetradecanoyl-sn-glycerol 3-phosphate + Water -> Glycerol 3-phosphate + proton + tetradecanoate (n-C14:0)  (cytosol)
   Genes: g.649.peg.2466

43. glycerol-3-phosphate acyltransferase (C14:1), EC 2.3.1.15
   Glycerol 3-phosphate + cis-tetradec-7-enoyl-[acyl-carrier protein] (n-C14:1) -> 1-tetradec-7-enoyl-sn-glycerol 3-phosphate + acyl carrier protein  (cytosol)
   Genes: g.649.peg.4 and g.649.peg.1999

44. 1-tetradec-7-enoyl-sn-glycerol 3-phosphate O-acyltransferase (n-C14:1), EC 2.3.1.51
   1-tetradec-7-enoyl-sn-glycerol 3-phosphate + cis-tetradec-7-enoyl-[acyl-carrier protein] (n-C14:1) -> acyl carrier protein + 1,2-ditetradec-7-enoyl-sn-glycerol 3-phosphate  (cytosol)
   Genes: g.649.peg.62

45. CDP-diacylglycerol synthetase (n-C14:1), EC 2.7.7.41
   CTP + proton + 1,2-ditetradec-7-enoyl-sn-glycerol 3-phosphate -> CDP-1,2-ditetradec-7-enoylglycerol + Diphosphate  (cytosol)
   Genes: g.649.peg.828

46. Phosphatidylglycerol synthase (n-C14:1), EC 2.7.8.5
   CDP-1,2-ditetradec-7-enoylglycerol + Glycerol 3-phosphate -> CMP + proton + Phosphatidylglycerophosphate (ditetradec-7-enoyl, n-C14:1)  (cytosol)
   Genes: g.649.peg.1745

47. Phosphatidylserine syntase (n-C14:1), EC 2.7.8.8
   CDP-1,2-ditetradec-7-enoylglycerol + L-serine -> CMP + proton + phosphatidylserine (ditetradec-7-enoyl, n-C14:1)  (cytosol)
   Genes: g.649.peg.2110

48. Phosphatidylserine decarboxylase (n-C14:1), EC 4.1.1.65
   proton + phosphatidylserine (ditetradec-7-enoyl, n-C14:1) -> Carbon dioxide + phosphatidylethanolamine (ditetradec-7-enoyl, n-C14:1)  (cytosol)
   Genes: g.649.peg.2290

49. Lysophospholipase L1 (2-acylglycerophosphotidate, n-C14:1), EC 3.1.1.5
   1-tetradec-7-enoyl-sn-glycerol 3-phosphate + Water -> Glycerol 3-phosphate + proton + tetradecenoate (n-C14:1)  (cytosol)
   Genes: g.649.peg.2466

50. glycerol-3-phosphate acyltransferase (C16:0), EC 2.3.1.15
   Glycerol 3-phosphate + Palmitoyl-ACP (n-C16:0ACP) -> 1-hexadecanoyl-sn-glycerol 3-phosphate + acyl carrier protein  (cytosol)
   Genes: g.649.peg.1999 and g.649.peg.4

51. palmitoyl-1-acylglycerol-3-phosphate O-acyltransferase, EC 2.3.1.51
   1-hexadecanoyl-sn-glycerol 3-phosphate + Palmitoyl-CoA (n-C16:0CoA) -> Coenzyme A + 1,2-dihexadecanoyl-sn-glycerol 3-phosphate  (cytosol)
   Genes: g.649.peg.62

52. CDP-diacylglycerol synthetase (n-C16:0), EC 2.7.7.41
   CTP + proton + 1,2-dihexadecanoyl-sn-glycerol 3-phosphate -> CDP-1,2-dihexadecanoylglycerol + Diphosphate  (cytosol)
   Genes: g.649.peg.828

53. Phosphatidylglycerol synthase (n-C16:0), EC 2.7.8.5
   CDP-1,2-dihexadecanoylglycerol + Glycerol 3-phosphate -> CMP + proton + Phosphatidylglycerophosphate (dihexadecanoyl, n-C16:0)  (cytosol)
   Genes: g.649.peg.1745

54. Phosphatidylserine syntase (n-C16:0), EC 2.7.8.8
   CDP-1,2-dihexadecanoylglycerol + L-serine -> CMP + proton + phosphatidylserine (dihexadecanoyl, n-C16:0)  (cytosol)
   Genes: g.649.peg.2110

55. Phosphatidylserine decarboxylase (n-C16:0), EC 4.1.1.65
   proton + phosphatidylserine (dihexadecanoyl, n-C16:0) -> Carbon dioxide + phosphatidylethanolamine (dihexadecanoyl, n-C16:0)  (cytosol)
   Genes: g.649.peg.2290

56. 1-hexadecanoyl-sn-glycerol 3-phosphate O-acyltransferase (n-C16:0), EC 2.3.1.51
   1-hexadecanoyl-sn-glycerol 3-phosphate + Palmitoyl-ACP (n-C16:0ACP) -> acyl carrier protein + 1,2-dihexadecanoyl-sn-glycerol 3-phosphate  (cytosol)
   Genes: g.649.peg.62

57. Lysophospholipase L1 (2-acylglycerophosphotidate, n-C16:0), EC 3.1.1.5
   1-hexadecanoyl-sn-glycerol 3-phosphate + Water -> Glycerol 3-phosphate + proton + Hexadecanoate (n-C16:0)  (cytosol)
   Genes: g.649.peg.2466

58. glycerol-3-phosphate acyltransferase (C16:1), EC 2.3.1.15
   Glycerol 3-phosphate + cis-hexadec-9-enoyl-[acyl-carrier protein] (n-C16:1) -> 1-hexadec-9-enoyl-sn-glycerol 3-phosphate + acyl carrier protein  (cytosol)
   Genes: g.649.peg.1999 and g.649.peg.4

59. 1-hexadec-7-enoyl-sn-glycerol 3-phosphate O-acyltransferase (n-C16:1), EC 2.3.1.51
   1-hexadec-9-enoyl-sn-glycerol 3-phosphate + cis-hexadec-9-enoyl-[acyl-carrier protein] (n-C16:1) -> acyl carrier protein + 1,2-dihexadec-9-enoyl-sn-glycerol 3-phosphate  (cytosol)
   Genes: g.649.peg.62

60. CDP-diacylglycerol synthetase (n-C16:1), EC 2.7.7.41
   CTP + proton + 1,2-dihexadec-9-enoyl-sn-glycerol 3-phosphate -> CDP-1,2-dihexadec-9-enoylglycerol + Diphosphate  (cytosol)
   Genes: g.649.peg.828

61. Phosphatidylglycerol synthase (n-C16:1), EC 2.7.8.5
   CDP-1,2-dihexadec-9-enoylglycerol + Glycerol 3-phosphate -> CMP + proton + Phosphatidylglycerophosphate (dihexadec-9-enoyl, n-C16:1)  (cytosol)
   Genes: g.649.peg.1745

62. Phosphatidylserine syntase (n-C16:1), EC 2.7.8.8
   CDP-1,2-dihexadec-9-enoylglycerol + L-serine -> CMP + proton + phosphatidylserine (dihexadec-9-enoyl, n-C16:1)  (cytosol)
   Genes: g.649.peg.2110

63. Phosphatidylserine decarboxylase (n-C16:1), EC 4.1.1.65
   proton + phosphatidylserine (dihexadec-9-enoyl, n-C16:1) -> Carbon dioxide + phosphatidylethanolamine (dihexadec-9enoyl, n-C16:1)  (cytosol)
   Genes: g.649.peg.2290

64. Lysophospholipase L1 (2-acylglycerophosphotidate, n-C16:1), EC 3.1.1.5
   1-hexadec-9-enoyl-sn-glycerol 3-phosphate + Water -> Glycerol 3-phosphate + proton + Hexadecenoate (n-C16:1)  (cytosol)
   Genes: g.649.peg.2466

65. glycerol-3-phosphate acyltransferase (C18:0), EC 2.3.1.15
   Glycerol 3-phosphate + Octadecanoyl-ACP (n-C18:0ACP) -> 1-octadecanoyl-sn-glycerol 3-phosphate + acyl carrier protein  (cytosol)
   Genes: g.649.peg.1999 and g.649.peg.4

66. 1-octadecanoyl-sn-glycerol 3-phosphate O-acyltransferase (n-C18:0), EC 2.3.1.51
   1-octadecanoyl-sn-glycerol 3-phosphate + Octadecanoyl-ACP (n-C18:0ACP) -> acyl carrier protein + 1,2-dioctadecanoyl-sn-glycerol 3-phosphate  (cytosol)
   Genes: g.649.peg.62

67. Lysophospholipase L1 (2-acylglycerophosphotidate, n-C18:0), EC 3.1.1.5
   1-octadecanoyl-sn-glycerol 3-phosphate + Water -> Glycerol 3-phosphate + proton + octadecanoate (n-C18:0)  (cytosol)
   Genes: g.649.peg.2466

68. glycerol-3-phosphate acyltransferase (C18:1), EC 2.3.1.15
   Glycerol 3-phosphate + cis-octadec-11-enoyl-[acyl-carrier protein] (n-C18:1) -> 1-octadec-11-enoyl-sn-glycerol 3-phosphate + acyl carrier protein  (cytosol)
   Genes: g.649.peg.1999 and g.649.peg.4

69. 1-octadec-7-enoyl-sn-glycerol 3-phosphate O-acyltransferase (n-C18:1), EC 2.3.1.51
   1-octadec-11-enoyl-sn-glycerol 3-phosphate + cis-octadec-11-enoyl-[acyl-carrier protein] (n-C18:1) -> acyl carrier protein + 1,2-dioctadec-11-enoyl-sn-glycerol 3-phosphate  (cytosol)
   Genes: g.649.peg.62

70. CDP-diacylglycerol synthetase (n-C18:1), EC 2.7.7.41
   CTP + proton + 1,2-dioctadec-11-enoyl-sn-glycerol 3-phosphate -> CDP-1,2-dioctadec-11-enoylglycerol + Diphosphate  (cytosol)
   Genes: g.649.peg.828

71. Phosphatidylglycerol synthase (n-C18:1), EC 2.7.8.5
   CDP-1,2-dioctadec-11-enoylglycerol + Glycerol 3-phosphate -> CMP + proton + Phosphatidylglycerophosphate (dioctadec-11-enoyl, n-C18:1)  (cytosol)
   Genes: g.649.peg.1745

72. Phosphatidylserine syntase (n-C18:1), EC 2.7.8.8
   CDP-1,2-dioctadec-11-enoylglycerol + L-serine -> CMP + proton + phosphatidylserine (dioctadec-11-enoyl, n-C18:1)  (cytosol)
   Genes: g.649.peg.2110

73. Phosphatidylserine decarboxylase (n-C18:1), EC 4.1.1.65
   proton + phosphatidylserine (dioctadec-11-enoyl, n-C18:1) -> Carbon dioxide + phosphatidylethanolamine (dioctadec-11-enoyl, n-C18:1)  (cytosol)
   Genes: g.649.peg.2290

74. Lysophospholipase L1 (2-acylglycerophosphotidate, n-C18:1), EC 3.1.1.5
   1-octadec-11-enoyl-sn-glycerol 3-phosphate + Water -> Glycerol 3-phosphate + proton + octadecenoate (n-C18:1)  (cytosol)
   Genes: g.649.peg.2466

75. anteisopentadecanoyl-glycerol-3-phosphate O-acyltransferase, EC 2.3.1.15
   fa4coa,Anteiso-C15:0 CoA Anteisopentadecanoyl-CoA + Glycerol 3-phosphate + proton -> 1-anteisopentadecanoyl-sn-glycerol 3-phosphate (12-methyl-tetradecanoyl, anteiso-C15) + Coenzyme A  (cytosol)
   Genes: g.649.peg.4 and g.649.peg.1999

76. anteisopentadecanoyl-1-acylglycerol-3-phosphate O-acyltransferase, EC 2.3.1.51
   1-anteisopentadecanoyl-sn-glycerol 3-phosphate (12-methyl-tetradecanoyl, anteiso-C15) + fa4coa,Anteiso-C15:0 CoA Anteisopentadecanoyl-CoA -> Coenzyme A + proton + 1,2-dianteisopentadecanoyl-sn-glycerol 3-phosphate (12-methyl-tetradecanoyl, anteiso-C15)  (cytosol)
   Genes: g.649.peg.62

77. anteisopentadecanoyl-phosphatidate cytidylyltransferase, EC 2.7.7.41
   CTP + proton + 1,2-dianteisopentadecanoyl-sn-glycerol 3-phosphate (12-methyl-tetradecanoyl, anteiso-C15) -> CDP-1,2-dianteisopentadecanoylglycerol (12-methyl-tetradecanoyl, anteiso-C15) + Diphosphate  (cytosol)
   Genes: g.649.peg.828

78. anteisopentadecanoyl-CDPdiacylglycerolsn-glycerol-3-phosphate 3-phosphatidyltransferase, EC 2.7.8.5
   CDP-1,2-dianteisopentadecanoylglycerol (12-methyl-tetradecanoyl, anteiso-C15) + Glycerol 3-phosphate -> CMP + proton + Phosphatidylglycerophosphate (12-methyl-tetradecanoyl, anteiso-C15)  (cytosol)
   Genes: g.649.peg.1745

79. anteisopentadecanoyl-CDPdiacylglycerol-serine O-phosphatidyltransferase, EC 2.7.8.8
   CDP-1,2-dianteisopentadecanoylglycerol (12-methyl-tetradecanoyl, anteiso-C15) + L-serine -> CMP + proton + Phosphatidylserine (12-methyl-tetradecanoyl, anteiso-C15)  (cytosol)
   Genes: g.649.peg.2110

80. anteisopentadecanoyl-phosphatidylserine decarboxylase, EC 4.1.1.65
   proton + Phosphatidylserine (12-methyl-tetradecanoyl, anteiso-C15) -> Carbon dioxide + Phosphatidylethanolamine (12-methyl-tetradecanoyl, anteiso-C15)  (cytosol)
   Genes: g.649.peg.2290

81. anteisoheptadecanoyl-glycerol-3-phosphate O-acyltransferase, EC 2.3.1.15
   fa12coa,Anteiso-C17:0 CoA Anteisoheptadecanoyl-CoA + Glycerol 3-phosphate -> 1-anteisoheptadecanoyl-sn-glycerol 3-phosphate (14-methyl-hexadecanoyl, anteiso-C17) + Coenzyme A  (cytosol)
   Genes: g.649.peg.4 and g.649.peg.1999

82. anteisoheptadecanoyl-1-acylglycerol-3-phosphate O-acyltransferase, EC 2.3.1.51
   1-anteisoheptadecanoyl-sn-glycerol 3-phosphate (14-methyl-hexadecanoyl, anteiso-C17) + fa12coa,Anteiso-C17:0 CoA Anteisoheptadecanoyl-CoA -> Coenzyme A + 1,2-dianteisoheptadecanoyl-sn-glycerol 3-phosphate (14-methyl-hexadecanoyl, anteiso-C17)  (cytosol)
   Genes: g.649.peg.62

83. anteisoheptadecanoyl-phosphatidate cytidylyltransferase, EC 2.7.7.41
   CTP + proton + 1,2-dianteisoheptadecanoyl-sn-glycerol 3-phosphate (14-methyl-hexadecanoyl, anteiso-C17) -> CDP-1,2-dianteisoheptadecanoylglycerol (14-methyl-hexadecanoyl, anteiso-C17) + Diphosphate  (cytosol)
   Genes: g.649.peg.828

84. anteisoheptadecanoyl-CDPdiacylglycerolsn-glycerol-3-phosphate 3-phosphatidyltransferase, EC 2.7.8.5
   CDP-1,2-dianteisoheptadecanoylglycerol (14-methyl-hexadecanoyl, anteiso-C17) + Glycerol 3-phosphate -> CMP + proton + Phosphatidylglycerophosphate (14-methyl-hexadecanoyl, anteiso-C17)  (cytosol)
   Genes: g.649.peg.1745

85. anteisoheptadecanoyl-Phosphatidylglycerophosphate phosphohydrolase, EC 3.1.3.27
   Water + Phosphatidylglycerophosphate (14-methyl-hexadecanoyl, anteiso-C17) -> Phosphatidylglycerol (14-methyl-hexadecanoyl, anteiso-C17) + hydrogenphosphate  (cytosol)

86. anteisoheptadecanoyl-CDPdiacylglycerol-serine O-phosphatidyltransferase, EC 2.7.8.8
   CDP-1,2-dianteisoheptadecanoylglycerol (14-methyl-hexadecanoyl, anteiso-C17) + L-serine -> CMP + proton + Phosphatidylserine (14-methyl-hexadecanoyl, anteiso-C17)  (cytosol)
   Genes: g.649.peg.2110

87. anteisoheptadecanoyl-phosphatidylserine decarboxylase, EC 4.1.1.65
   proton + Phosphatidylserine (14-methyl-hexadecanoyl, anteiso-C17) -> Carbon dioxide + Phosphatidylethanolamine (14-methyl-hexadecanoyl, anteiso-C17)  (cytosol)
   Genes: g.649.peg.2290